# Lipoic acid metabolism - Bdellovibrio sp. NC01
KEGG pathway bdc00785
Organism: Bdellovibrio sp. NC01 (Prokaryotes > Bacteria > Bdellovibrionota > Bdellovibrio)
Projected from a reference pathway through KEGG orthologs, so not all of it need apply to this organism.
Class: Metabolism > Metabolism of cofactors and vitamins

Pyruvate oxidation, pyruvate => acetyl-CoA (module M00307, complete in this genome):
Step 1: Pyruvate + Thiamin diphosphate => 2-(alpha-Hydroxyethyl)thiamine diphosphate. Pyruvate + Thiamin diphosphate <=> 2-(alpha-Hydroxyethyl)thiamine diphosphate + CO2 (R00014, EC 1.2.4.1). Catalysed by pyruvate dehydrogenase E1 component: DOE51_02100.
Step 2: 2-(alpha-Hydroxyethyl)thiamine diphosphate + Enzyme N6-(lipoyl)lysine <=> [Dihydrolipoyllysine-residue acetyltransferase] S-acetyldihydrolipoyllysine + Thiamin diphosphate (R03270, EC 1.2.4.1). Catalysed by pyruvate dehydrogenase E1 component: DOE51_02100.
Step 3: [Dihydrolipoyllysine-residue acetyltransferase] S-acetyldihydrolipoyllysine => Acetyl-CoA + Enzyme N6-(dihydrolipoyl)lysine. Acetyl-CoA + Enzyme N6-(dihydrolipoyl)lysine <=> CoA + [Dihydrolipoyllysine-residue acetyltransferase] S-acetyldihydrolipoyllysine (R02569, EC 2.3.1.12). Catalysed by pyruvate dehydrogenase E2 component (dihydrolipoyllysine-residue acetyltransferase): DOE51_03790.
Alternative to steps 1-3: Pyruvate => Acetyl-CoA. Pyruvate + CoA + NAD+ <=> Acetyl-CoA + CO2 + NADH + H+ (R00209, EC 1.2.1.104). Catalysed by pyruvate dehydrogenase E1 component: DOE51_02100; dihydrolipoyl dehydrogenase: lpdA (DOE51_03785), lpdA (DOE51_13505); pyruvate dehydrogenase E2 component (dihydrolipoyllysine-residue acetyltransferase): DOE51_03790.
Step 4: Enzyme N6-(dihydrolipoyl)lysine <=> Enzyme N6-(lipoyl)lysine. Enzyme N6-(dihydrolipoyl)lysine + NAD+ <=> Enzyme N6-(lipoyl)lysine + NADH + H+ (R07618, EC 1.8.1.4). Catalysed by dihydrolipoyl dehydrogenase: lpdA.

Glycine cleavage system (module M00621, complete in this genome):
Step 1: Glycine + Lipoylprotein <=> [Protein]-S8-aminomethyldihydrolipoyllysine + CO2 (R03425, EC 1.4.4.2). Catalysed by glycine cleavage system P protein (glycine dehydrogenase): gcvP (DOE51_03470).
Step 2: [Protein]-S8-aminomethyldihydrolipoyllysine + Tetrahydrofolate <=> Dihydrolipoylprotein + 5,10-Methylenetetrahydrofolate + Ammonia (R04125, EC 2.1.2.10). Catalysed by glycine cleavage system T protein (aminomethyltransferase): gcvT (DOE51_03435).
Step 3: Dihydrolipoylprotein <=> Lipoylprotein. Dihydrolipoylprotein + NAD+ <=> Lipoylprotein + NADH + H+ (R03815, EC 1.8.1.4). Catalysed by dihydrolipoyl dehydrogenase: lpdA.
Step 4: From the substrate of step 2: Glycine + Tetrahydrofolate => Ammonia + 5,10-Methylenetetrahydrofolate. Glycine + Tetrahydrofolate + NAD+ <=> 5,10-Methylenetetrahydrofolate + Ammonia + CO2 + NADH + H+ (R01221, EC 1.4.1.27). Catalysed by glycine cleavage system P protein (glycine dehydrogenase): gcvP; dihydrolipoyl dehydrogenase: lpdA; glycine cleavage system T protein (aminomethyltransferase): gcvT; glycine cleavage system H protein: DOE51_01195, gcvH (DOE51_03430).

Further reactions:
2-Oxoglutarate + Thiamin diphosphate => 3-Carboxy-1-hydroxypropyl-ThPP. 2-Oxoglutarate + Thiamin diphosphate <=> 3-Carboxy-1-hydroxypropyl-ThPP + CO2 (R00621, EC 1.2.4.2). Catalysed by 2-oxoglutarate dehydrogenase E1 component: DOE51_13475.
3-Carboxy-1-hydroxypropyl-ThPP + Enzyme N6-(lipoyl)lysine <=> [Dihydrolipoyllysine-residue succinyltransferase] S-succinyldihydrolipoyllysine + Thiamin diphosphate (R03316, EC 1.2.4.2). Catalysed by 2-oxoglutarate dehydrogenase E1 component: DOE51_13475.
Links Thiamin diphosphate + 3-Methyl-2-oxobutanoic acid and 2-Methyl-1-hydroxypropyl-ThPP. 3-Methyl-2-oxobutanoic acid + Thiamin diphosphate <=> 2-Methyl-1-hydroxypropyl-ThPP + CO2 (R07599, EC 1.2.4.4). Catalysed by 2-oxoisovalerate dehydrogenase E1 component subunit alpha: DOE51_04590; 2-oxoisovalerate dehydrogenase E1 component subunit beta: DOE51_04595.
Links 2-Methyl-1-hydroxypropyl-ThPP + Enzyme N6-(lipoyl)lysine and Thiamin diphosphate + [Dihydrolipoyllysine-residue (2-methylpropanoyl)transferase] S-(2-methylpropanoyl)dihydrolipoyllysine. 2-Methyl-1-hydroxypropyl-ThPP + Enzyme N6-(lipoyl)lysine <=> [Dihydrolipoyllysine-residue (2-methylpropanoyl)transferase] S-(2-methylpropanoyl)dihydrolipoyllysine + Thiamin diphosphate (R07600, EC 1.2.4.4). Catalysed by 2-oxoisovalerate dehydrogenase E1 component subunit alpha: DOE51_04590; 2-oxoisovalerate dehydrogenase E1 component subunit beta: DOE51_04595.
Links Thiamin diphosphate + 4-Methyl-2-oxopentanoate and 3-Methyl-1-hydroxybutyl-ThPP. 4-Methyl-2-oxopentanoate + Thiamin diphosphate <=> 3-Methyl-1-hydroxybutyl-ThPP + CO2 (R07601, EC 1.2.4.4). Catalysed by 2-oxoisovalerate dehydrogenase E1 component subunit alpha: DOE51_04590; 2-oxoisovalerate dehydrogenase E1 component subunit beta: DOE51_04595.
Links 3-Methyl-1-hydroxybutyl-ThPP + Enzyme N6-(lipoyl)lysine and Thiamin diphosphate + [Dihydrolipoyllysine-residue (2-methylpropanoyl)transferase] S-(3-methylbutanoyl)dihydrolipoyllysine. 3-Methyl-1-hydroxybutyl-ThPP + Enzyme N6-(lipoyl)lysine <=> [Dihydrolipoyllysine-residue (2-methylpropanoyl)transferase] S-(3-methylbutanoyl)dihydrolipoyllysine + Thiamin diphosphate (R07602, EC 1.2.4.4). Catalysed by 2-oxoisovalerate dehydrogenase E1 component subunit alpha: DOE51_04590; 2-oxoisovalerate dehydrogenase E1 component subunit beta: DOE51_04595.
Links Thiamin diphosphate + (S)-3-Methyl-2-oxopentanoic acid and 2-Methyl-1-hydroxybutyl-ThPP. (S)-3-Methyl-2-oxopentanoic acid + Thiamin diphosphate <=> 2-Methyl-1-hydroxybutyl-ThPP + CO2 (R07603, EC 1.2.4.4). Catalysed by 2-oxoisovalerate dehydrogenase E1 component subunit alpha: DOE51_04590; 2-oxoisovalerate dehydrogenase E1 component subunit beta: DOE51_04595.
Links 2-Methyl-1-hydroxybutyl-ThPP + Enzyme N6-(lipoyl)lysine and Thiamin diphosphate + [Dihydrolipoyllysine-residue (2-methylpropanoyl)transferase] S-(2-methylbutanoyl)dihydrolipoyllysine. 2-Methyl-1-hydroxybutyl-ThPP + Enzyme N6-(lipoyl)lysine <=> [Dihydrolipoyllysine-residue (2-methylpropanoyl)transferase] S-(2-methylbutanoyl)dihydrolipoyllysine + Thiamin diphosphate (R07604, EC 1.2.4.4). Catalysed by 2-oxoisovalerate dehydrogenase E1 component subunit alpha: DOE51_04590; 2-oxoisovalerate dehydrogenase E1 component subunit beta: DOE51_04595.
[Dihydrolipoyllysine-residue succinyltransferase] S-glutaryldihydrolipoyllysine => Enzyme N6-(dihydrolipoyl)lysine + Glutaryl-CoA. Glutaryl-CoA + Enzyme N6-(dihydrolipoyl)lysine <=> CoA + [Dihydrolipoyllysine-residue succinyltransferase] S-glutaryldihydrolipoyllysine (R02571, EC 2.3.1.61). Catalysed by 2-oxoglutarate dehydrogenase E2 component (dihydrolipoamide succinyltransferase): DOE51_13480.
[Dihydrolipoyllysine-residue succinyltransferase] S-succinyldihydrolipoyllysine => Succinyl-CoA + Enzyme N6-(dihydrolipoyl)lysine. Succinyl-CoA + Enzyme N6-(dihydrolipoyl)lysine <=> CoA + [Dihydrolipoyllysine-residue succinyltransferase] S-succinyldihydrolipoyllysine (R02570, EC 2.3.1.61). Catalysed by 2-oxoglutarate dehydrogenase E2 component (dihydrolipoamide succinyltransferase): DOE51_13480.
(R)-Lipoate => Lipoyl-AMP. ATP + (R)-Lipoate <=> Diphosphate + Lipoyl-AMP (R07770, EC 6.3.1.20). Catalysed by lipoate---protein ligase: lplA (DOE51_07210).
Octanoic acid => [Lipoyl-carrier protein E2]-N6-octanoyl-L-lysine. ATP + Octanoic acid + Lipoyl-carrier protein E2 <=> [Lipoyl-carrier protein E2]-N6-octanoyl-L-lysine + AMP + Diphosphate (R12429, EC 6.3.1.20). Catalysed by lipoate---protein ligase: lplA.
(R)-Lipoate => Lipoylprotein. ATP + (R)-Lipoate + Glycine cleavage system H <=> Lipoylprotein + AMP + Diphosphate (R12433, EC 6.3.1.20). Catalysed by lipoate---protein ligase: lplA.
Dihydrolipoate => Dihydrolipoyl-AMP. ATP + Dihydrolipoate <=> Dihydrolipoyl-AMP + Diphosphate (R12434). Catalysed by lipoate---protein ligase: lplA.
(R)-Lipoate => Enzyme N6-(lipoyl)lysine. ATP + (R)-Lipoate + Lipoyl-carrier protein E2 <=> Enzyme N6-(lipoyl)lysine + AMP + Diphosphate (R12449, EC 6.3.1.20). Catalysed by lipoate---protein ligase: lplA.

Modules complete in this genome:
Glycine cleavage system (M00621)
Pyruvate oxidation, pyruvate => acetyl-CoA (M00307)
